GCF_017751225.1 (allons42/eBiota): Glycolysis / Gluconeogenesis
Organism: an organism or community that the file does not name
21 reactions and 29 genes.
The model file names no subsystems; reactions are grouped by the subsystem or pathway that their identifiers have in BiGG, VMH, KEGG or MetaCyc, so a group may be only a fragment of its pathway.

- Ethanol + NADP+ <=> Acetaldehyde + H+ + NADPH in the cytosol. Alcohol dehydrogenase (ethanol, NADP) (EC 1.1.1.1, 1.1.1.184, 1.1.1.2), encoded by WP_012671130.1 or WP_012671330.1 or WP_012671365.1 or WP_209299233.1.
- D-Glycerate 2-phosphate <=> H2O + Phosphoenolpyruvate in the cytosol. Enolase (EC 4.2.1.11), encoded by WP_012671393.1.
- ADP + H+ + Phosphoenolpyruvate => ATP + Pyruvate in the cytosol. Pyruvate kinase (EC 2.7.1.40), encoded by WP_012669568.1 or WP_020064114.1.
- L-Lactate + NAD+ <=> H+ + NADH + Pyruvate in the cytosol. L-lactate dehydrogenase (EC 1.1.1.27), encoded by WP_047111102.1.
- CoA + Pyruvate + 2 Oxidized ferredoxin => Acetyl-CoA + CO2 + H+ + 2 Reduced ferredoxin in the cytosol. Pyruvate-ferredoxin oxidoreductase (EC 1.2.7.1, 1.2.7.11), no gene assigned.
- D-Glucose 1-phosphate + H2O => D-Glucose + Phosphate in the periplasm. Glucose-1-phosphatase (EC 3.1.3.10), encoded by WP_012669639.1.
- Beta D glucose 6 phosphate <=> D-Fructose 6-phosphate in the cytosol. Glucose 6 phosphate isomerase (EC 5.3.1.9), no gene assigned.
- ATP + D-Fructose 6-phosphate => ADP + D-Fructose 1,6-bisphosphate + H+ in the cytosol. Phosphofructokinase (EC 2.7.1.11), encoded by WP_012671942.1.
- D-Fructose 1,6-bisphosphate <=> Dihydroxyacetone phosphate + Glyceraldehyde 3-phosphate in the cytosol. Fructose-bisphosphate aldolase (EC 4.1.2.13), encoded by WP_012671274.1 or WP_020063740.1.
- Dihydroxyacetone phosphate <=> Glyceraldehyde 3-phosphate in the cytosol. Triose-phosphate isomerase (EC 5.3.1.1), encoded by WP_012670767.1 or WP_028331350.1.
- Glyceraldehyde 3-phosphate + NAD+ + Phosphate <=> 3-Phospho-D-glyceroyl phosphate + H+ + NADH in the cytosol. Glyceraldehyde-3-phosphate dehydrogenase (EC 1.2.1.59), encoded by WP_012671192.1.
- 3-Phospho-D-glycerate + ATP <=> 3-Phospho-D-glyceroyl phosphate + ADP in the cytosol. Phosphoglycerate kinase (EC 2.7.2.3), encoded by WP_028331350.1.
- D-Fructose 1,6-bisphosphate + H2O => D-Fructose 6-phosphate + Phosphate in the cytosol. Fructose-bisphosphatase (EC 3.1.3.11), encoded by WP_012671219.1.
- D-Glucose 6-phosphate <=> D-Fructose 6-phosphate in the cytosol. Glucose-6-phosphate isomerase (EC 5.3.1.9), encoded by WP_020064021.1.
- GTP + Oxaloacetate => CO2 + GDP + Phosphoenolpyruvate in the cytosol. PEPCK re (EC 4.1.1.32), encoded by WP_012670630.1.
- D-Glycerate 2-phosphate <=> 3-Phospho-D-glycerate in the cytosol. Phosphoglycerate mutase (EC 5.4.2.12), encoded by WP_012670876.1 or WP_012671388.1 or WP_047104805.1.
- D-Glucose 6-phosphate + H2O => D-Glucose + Phosphate in the cytosol. Glucose-6-phosphate phosphatase (EC 3.1.3.9), encoded by WP_012669638.1 or WP_020064359.1.
- ATP + D-Glucose => ADP + D-Glucose 6-phosphate + H+ in the cytosol. Hexokinase (D-glucose:ATP) (EC 2.7.1.2), encoded by WP_020063482.1 or WP_047101272.1.
- Glycogen + Phosphate => D-Glucose 1-phosphate in the cytosol. Glycogen phosphorylase, encoded by WP_012671886.1.
- ATP + D-Glucose 1-phosphate + H+ => ADPglucose + Diphosphate in the cytosol. Glucose-1-phosphate adenylyltransferase (EC 2.7.7.27), encoded by WP_012669639.1.
- ADPglucose => ADP + Glycogen + H+ in the cytosol. Glycogen synthase (ADPGlc) (EC 2.4.1.21), encoded by WP_012669635.1 or WP_047101934.1 or WP_047102328.1.

Genes: WP_012671130.1, WP_012671330.1, WP_012671365.1, WP_209299233.1, WP_012671393.1, WP_012671274.1, WP_020063740.1, WP_012671219.1, WP_012669639.1, WP_012669638.1, WP_020064359.1, WP_012671192.1, WP_012671886.1, WP_012669635.1, WP_047101934.1, WP_047102328.1, WP_020063482.1, WP_047101272.1, WP_047111102.1, WP_012670630.1, WP_012671942.1, WP_020064021.1, WP_028331350.1, WP_012670876.1, WP_012671388.1, WP_047104805.1, WP_012669568.1, WP_020064114.1, WP_012670767.1